Sulfur metabolism in an organism or community that the file does not name
Subsystem of SRR9220442.asm1 (Gibbons-Lab/2021_microbiome_course_data), a genome-scale metabolic model of an organism or community that the file does not name. It holds 3 reactions.
The model file names no subsystems; reactions are grouped by the subsystem or pathway that their identifiers have in BiGG, VMH, KEGG or MetaCyc, so a group may be only a fragment of its pathway.

1. Aminoacetaldehyde oxidation
   Aminoacetaldehyde + H2O + NAD+ <-> Glycine + 2 H+ + NADH  (cytosol)

2. Metanesulfonate reductase  NADPH2, EC 1.8.2.2
   Methanethiol + 3 H2O + 3 NADP+ <-> 4 H+ + Methanesulfonate + 3 NADPH  (cytosol)

3. PAPSSH, EC 3.6.2.2
   2 H+ + Adenosine 3',5'-bisphosphate + Sulfate <-> H2O + 3'-Phosphoadenylyl sulfate  (cytosol)